Pathway: Nucleotide metabolism - Brevibacillus ruminantium
KEGG pathway brum01232
Organism: Brevibacillus ruminantium (Prokaryotes > Bacteria > Bacilli > Brevibacillus)
Genes are placed on KEGG's reference pathway by orthology. The organism may not use every step.
Class: Pathway map

Deoxyribonucleotide biosynthesis, ADP/GDP/CDP/UDP => dATP/dGTP/dCTP/dUTP (module M00053, complete in this genome)
1) ADP => dADP. dADP + Thioredoxin disulfide + H2O <=> Thioredoxin + ADP (R02017, EC 1.17.4.1). Catalysed by ribonucleoside-diphosphate reductase alpha chain: NDK47_14740; ribonucleoside-diphosphate reductase beta chain: NDK47_14735.
2) dADP <=> dATP. ATP + dADP <=> ADP + dATP (R01137, EC 2.7.4.6). Catalysed by nucleoside-diphosphate kinase: ndk (NDK47_15130).
3) New starting compound: GDP => dGDP. dGDP + Thioredoxin disulfide + H2O <=> GDP + Thioredoxin (R02019, EC 1.17.4.1). Catalysed by ribonucleoside-diphosphate reductase alpha chain: NDK47_14740; ribonucleoside-diphosphate reductase beta chain: NDK47_14735.
4) dGDP <=> dGTP. ATP + dGDP <=> ADP + dGTP (R01857, EC 2.7.4.6). Catalysed by nucleoside-diphosphate kinase: ndk.
5) New starting compound: CDP => dCDP. dCDP + Thioredoxin disulfide + H2O <=> Thioredoxin + CDP (R02024, EC 1.17.4.1). Catalysed by ribonucleoside-diphosphate reductase alpha chain: NDK47_14740; ribonucleoside-diphosphate reductase beta chain: NDK47_14735.
6) dCDP <=> dCTP. ATP + dCDP <=> ADP + dCTP (R02326, EC 2.7.4.6). Catalysed by nucleoside-diphosphate kinase: ndk.
7) New starting compound: UDP <=> dUDP. dUDP + Thioredoxin disulfide + H2O <=> Thioredoxin + UDP (R02018, EC 1.17.4.1). Catalysed by ribonucleoside-diphosphate reductase alpha chain: NDK47_14740; ribonucleoside-diphosphate reductase beta chain: NDK47_14735.
8) dUDP <=> dUTP. ATP + dUDP <=> ADP + dUTP (R02331, EC 2.7.4.6). Catalysed by nucleoside-diphosphate kinase: ndk.

Pyrimidine deoxyribonucleotide biosynthesis, UDP => dTTP (module M00938, complete in this genome)
1) UDP <=> dUDP. Reaction R02018 (NDK47_14740, NDK47_14735), as in step 7 of module M00053.
2) dUDP <=> dUTP. Reaction R02331 (ndk), as in step 8 of module M00053.
3) dUTP => dUMP. dUTP + H2O <=> dUMP + Diphosphate (R02100, EC 3.6.1.23). Catalysed by dUTP diphosphatase: dut (NDK47_14730).
4) dUMP => dTMP. dUMP + 5,10-Methylenetetrahydrofolate <=> Dihydrofolate + dTMP (R02101, EC 2.1.1.45). Catalysed by thymidylate synthase: NDK47_07030.
5) dTMP => dTDP. ATP + dTMP <=> ADP + dTDP (R02094, EC 2.7.4.9). Catalysed by dTMP kinase: tmk (NDK47_00550).
6) dTDP <=> dTTP. ATP + dTDP <=> ADP + dTTP (R02093, EC 2.7.4.6). Catalysed by nucleoside-diphosphate kinase: ndk.

Guanine ribonucleotide biosynthesis, IMP => GDP,GTP (module M00050, complete in this genome)
1) IMP => Xanthosine 5'-phosphate. IMP + NAD+ + H2O <=> Xanthosine 5'-phosphate + NADH + H+ (R01130, EC 1.1.1.205). Catalysed by IMP dehydrogenase: guaB (NDK47_00095).
2) Xanthosine 5'-phosphate => GMP. ATP + Xanthosine 5'-phosphate + Ammonia <=> AMP + Diphosphate + GMP (R01230, EC 6.3.5.2). Catalysed by GMP synthase (glutamine-hydrolysing): guaA (NDK47_03455). Alternatively: ATP + Xanthosine 5'-phosphate + L-Glutamine + H2O <=> AMP + Diphosphate + GMP + L-Glutamate (R01231, EC 6.3.5.2). Catalysed by GMP synthase (glutamine-hydrolysing): guaA.
3) GMP <=> GDP. ATP + GMP <=> ADP + GDP (R00332, EC 2.7.4.8). Catalysed by guanylate kinase: gmk (NDK47_10400).
4) GDP <=> GTP. ATP + GDP <=> ADP + GTP (R00330, EC 2.7.4.6). Catalysed by nucleoside-diphosphate kinase: ndk.

Pyrimidine ribonucleotide biosynthesis, UMP => UDP/UTP,CDP/CTP (module M00052, complete in this genome)
1) UMP <=> UDP. ATP + UMP <=> ADP + UDP (R00158, EC 2.7.4.22). Catalysed by uridylate kinase: pyrH (NDK47_12045).
2) UDP <=> UTP. ATP + UDP <=> ADP + UTP (R00156, EC 2.7.4.6). Catalysed by nucleoside-diphosphate kinase: ndk.
3) UTP => CTP. ATP + UTP + Ammonia <=> ADP + Orthophosphate + CTP (R00571, EC 6.3.4.2). Catalysed by CTP synthase: NDK47_25625. Alternatively: ATP + UTP + L-Glutamine + H2O <=> ADP + Orthophosphate + CTP + L-Glutamate (R00573, EC 6.3.4.2). Catalysed by CTP synthase: NDK47_25625.
4) CTP <=> CDP. ATP + CDP <=> ADP + CTP (R00570, EC 2.7.4.6). Catalysed by nucleoside-diphosphate kinase: ndk.

Adenine ribonucleotide biosynthesis, IMP => ADP,ATP (module M00049, complete in this genome)
1) IMP => N6-(1,2-Dicarboxyethyl)-AMP. GTP + IMP + L-Aspartate <=> GDP + Orthophosphate + N6-(1,2-Dicarboxyethyl)-AMP (R01135, EC 6.3.4.4). Catalysed by adenylosuccinate synthase: NDK47_27375.
2) N6-(1,2-Dicarboxyethyl)-AMP => AMP. N6-(1,2-Dicarboxyethyl)-AMP <=> Fumarate + AMP (R01083, EC 4.3.2.2). Catalysed by adenylosuccinate lyase: purB (NDK47_03485).
3) AMP <=> ADP. ATP + AMP <=> 2 ADP (R00127, EC 2.7.4.3). Catalysed by adenylate kinase: NDK47_01600.
4) ADP <=> ATP. ATP + NDP <=> ADP + Nucleoside triphosphate (R00331, EC 2.7.4.6). Catalysed by nucleoside-diphosphate kinase: ndk.

Adenine ribonucleotide degradation, AMP => Urate (module M00958, partly present)
1) AMP => IMP. Reaction R00181. No gene is listed for this step.
2) IMP => Inosine. IMP + H2O <=> Inosine + Orthophosphate (R01126, EC 3.1.3.5). Catalysed by 5'/3'-nucleotidase: surE (NDK47_02475), surE (NDK47_08545); 5'-nucleotidase / UDP-sugar diphosphatase: NDK47_18605.
3) From the substrate of step 1: AMP => Adenosine. AMP + H2O <=> Adenosine + Orthophosphate (R00183, EC 3.1.3.5). Catalysed by 5'/3'-nucleotidase: surE; 5'-nucleotidase / UDP-sugar diphosphatase: NDK47_18605.
4) Adenosine => Inosine. Adenosine + H2O <=> Inosine + Ammonia (R01560, EC 3.5.4.4). Catalysed by purine-nucleoside/S-methyl-5'-thioadenosine phosphorylase / adenosine deaminase: pgeF (NDK47_09975).
5) Inosine <=> Hypoxanthine. Inosine + Orthophosphate <=> Hypoxanthine + alpha-D-Ribose 1-phosphate (R01863, EC 2.4.2.1). Catalysed by purine-nucleoside phosphorylase: NDK47_15595; purine-nucleoside phosphorylase: deoD (NDK47_13600); purine-nucleoside/S-methyl-5'-thioadenosine phosphorylase / adenosine deaminase: pgeF.
6) Hypoxanthine => Xanthine. Reaction R01768 or R01769. No gene is listed for this step.
7) Xanthine => Urate. Reaction R02103 or R02107. No gene is listed for this step.

Guanine ribonucleotide degradation, GMP => Urate (module M00959, partly present)
1) GMP => Guanosine. GMP + H2O <=> Guanosine + Orthophosphate (R01227, EC 3.1.3.5). Catalysed by 5'/3'-nucleotidase: surE; 5'-nucleotidase / UDP-sugar diphosphatase: NDK47_18605.
2) Guanosine <=> Guanine. Guanosine + Orthophosphate <=> Guanine + alpha-D-Ribose 1-phosphate (R02147, EC 2.4.2.1). Catalysed by purine-nucleoside phosphorylase: NDK47_15595; purine-nucleoside phosphorylase: deoD; purine-nucleoside/S-methyl-5'-thioadenosine phosphorylase / adenosine deaminase: pgeF.
3) Guanine => Xanthine. Guanine + H2O <=> Xanthine + Ammonia (R01676, EC 3.5.4.3). Catalysed by guanine deaminase: NDK47_06535.
4) Xanthine => Urate. Reaction R02103 or R02107. No gene is listed for this step.

Further reactions
* Adenine <=> AMP. AMP + Diphosphate <=> Adenine + 5-Phospho-alpha-D-ribose 1-diphosphate (R00190, EC 2.4.2.7). Catalysed by adenine phosphoribosyltransferase: NDK47_18245.
* Adenine => Hypoxanthine. Adenine + H2O <=> Hypoxanthine + Ammonia (R01244, EC 3.5.4.2). Catalysed by adenine deaminase: NDK47_03655, NDK47_26355.
* Hypoxanthine => IMP. IMP + Diphosphate <=> Hypoxanthine + 5-Phospho-alpha-D-ribose 1-diphosphate (R01132, EC 2.4.2.8). Catalysed by hypoxanthine phosphoribosyltransferase: hpt (NDK47_00815).
* dGTP => Deoxyguanosine. dGTP + H2O <=> Deoxyguanosine + Triphosphate (R01856, EC 3.1.5.1). Catalysed by dGTPase: NDK47_04275.
* Deoxyguanosine => dGMP. ATP + Deoxyguanosine <=> ADP + dGMP (R01967, EC 2.7.1.113). Catalysed by deoxyguanosine kinase: NDK47_16645.
* dGMP => Deoxyguanosine. dGMP + H2O <=> Deoxyguanosine + Orthophosphate (R01968, EC 3.1.3.5). Catalysed by 5'/3'-nucleotidase: surE; 5'-nucleotidase / UDP-sugar diphosphatase: NDK47_18605.
* Deoxyguanosine <=> Guanine. Deoxyguanosine + Orthophosphate <=> Guanine + 2-Deoxy-D-ribose 1-phosphate (R01969, EC 2.4.2.1). Catalysed by purine-nucleoside phosphorylase: NDK47_15595; purine-nucleoside phosphorylase: deoD.
* Guanine => GMP. GMP + Diphosphate <=> Guanine + 5-Phospho-alpha-D-ribose 1-diphosphate (R01229, EC 2.4.2.22, 2.4.2.8). Catalysed by hypoxanthine phosphoribosyltransferase: hpt; xanthine phosphoribosyltransferase: NDK47_06890.
* dGMP <=> dGDP. ATP + dGMP <=> ADP + dGDP (R02090, EC 2.7.4.8). Catalysed by guanylate kinase: gmk.
* Cytosine => Uracil. Cytosine + H2O <=> Uracil + Ammonia (R00974, EC 3.5.4.1). Catalysed by cytosine/creatinine deaminase: NDK47_22705.
* Uracil => UMP. UMP + Diphosphate <=> Uracil + 5-Phospho-alpha-D-ribose 1-diphosphate (R00966, EC 2.4.2.9). Catalysed by uracil phosphoribosyltransferase: upp (NDK47_25510); pyrimidine operon attenuation protein / uracil phosphoribosyltransferase: pyrR (NDK47_10160).
* UMP => Uridine. UMP + H2O <=> Uridine + Orthophosphate (R00963, EC 3.1.3.5). Catalysed by 5'/3'-nucleotidase: surE; 5'-nucleotidase / UDP-sugar diphosphatase: NDK47_18605.
* Uridine => UMP. ATP + Uridine <=> ADP + UMP (R00964, EC 2.7.1.48). Catalysed by uridine kinase: udk (NDK47_18015).
* Uridine => UMP. GTP + Uridine <=> GDP + UMP (R00968, EC 2.7.1.48). Catalysed by uridine kinase: udk.
* Uridine <=> Uracil. Uridine + Orthophosphate <=> Uracil + alpha-D-Ribose 1-phosphate (R01876, EC 2.4.2.2, 2.4.2.3). Catalysed by pyrimidine-nucleoside phosphorylase: NDK47_15590; uridine phosphorylase: NDK47_26015.
* CMP => Cytidine. CMP + H2O <=> Cytidine + Orthophosphate (R00511, EC 3.1.3.5). Catalysed by 5'/3'-nucleotidase: surE; 5'-nucleotidase / UDP-sugar diphosphatase: NDK47_18605.
* Cytidine => CMP. ATP + Cytidine <=> ADP + CMP (R00513, EC 2.7.1.48). Catalysed by uridine kinase: udk.
* CMP <=> CDP. ATP + CMP <=> ADP + CDP (R00512, EC 2.7.4.25). Catalysed by CMP/dCMP kinase: cmk (NDK47_15270).
* Cytidine => CMP. GTP + Cytidine <=> GDP + CMP (R00517, EC 2.7.1.48). Catalysed by uridine kinase: udk.
* Cytidine => Uridine. Cytidine + H2O <=> Uridine + Ammonia (R01878, EC 3.5.4.5). Catalysed by cytidine deaminase: NDK47_17030.
* Cytidine <=> Cytosine. Cytidine + Orthophosphate <=> Cytosine + alpha-D-Ribose 1-phosphate (R02296, EC 2.4.2.2). Catalysed by pyrimidine-nucleoside phosphorylase: NDK47_15590.
* dUMP => dUDP. ATP + dUMP <=> ADP + dUDP (R02098, EC 2.7.4.9). Catalysed by dTMP kinase: tmk.
* dUMP => Deoxyuridine. dUMP + H2O <=> Deoxyuridine + Orthophosphate (R02102, EC 3.1.3.5). Catalysed by 5'/3'-nucleotidase: surE; 5'-nucleotidase / UDP-sugar diphosphatase: NDK47_18605.
* Deoxyuridine => dUMP. ATP + Deoxyuridine <=> ADP + dUMP (R02099, EC 2.7.1.21). Catalysed by thymidine kinase: NDK47_25570.
* dCMP => Deoxycytidine. dCMP + H2O <=> Deoxycytidine + Orthophosphate (R01664, EC 3.1.3.5). Catalysed by 5'/3'-nucleotidase: surE; 5'-nucleotidase / UDP-sugar diphosphatase: NDK47_18605.
* Deoxycytidine => dCMP. ATP + Deoxycytidine <=> ADP + dCMP (R01666, EC 2.7.1.74). Catalysed by deoxyadenosine/deoxycytidine kinase: NDK47_16640.
* dCMP <=> dCDP. ATP + dCMP <=> ADP + dCDP (R01665, EC 2.7.4.25). Catalysed by CMP/dCMP kinase: cmk.
* Deoxycytidine => Deoxyuridine. Deoxycytidine + H2O <=> Deoxyuridine + Ammonia (R02485, EC 3.5.4.5). Catalysed by cytidine deaminase: NDK47_17030.
* dTMP => Thymidine. dTMP + H2O <=> Thymidine + Orthophosphate (R01569, EC 3.1.3.5). Catalysed by 5'/3'-nucleotidase: surE; 5'-nucleotidase / UDP-sugar diphosphatase: NDK47_18605.
* Thymidine => dTMP. ATP + Thymidine <=> ADP + dTMP (R01567, EC 2.7.1.21). Catalysed by thymidine kinase: NDK47_25570.
* Thymidine <=> Thymine. Thymidine + Orthophosphate <=> Thymine + 2-Deoxy-D-ribose 1-phosphate (R01570, EC 2.4.2.2). Catalysed by pyrimidine-nucleoside phosphorylase: NDK47_15590.
* dTTP => dTMP. dTTP + H2O <=> dTMP + Diphosphate (R11323, EC 3.6.1.-). Catalysed by nucleoside triphosphate pyrophosphatase: NDK47_18505.
* Adenosine <=> Adenine. Adenosine + Orthophosphate <=> Adenine + alpha-D-Ribose 1-phosphate (R01561, EC 2.4.2.1). Catalysed by purine-nucleoside phosphorylase: NDK47_15595; purine-nucleoside phosphorylase: deoD; purine-nucleoside/S-methyl-5'-thioadenosine phosphorylase / adenosine deaminase: pgeF.
* Xanthine => Xanthosine 5'-phosphate. Xanthosine 5'-phosphate + Diphosphate <=> Xanthine + 5-Phospho-alpha-D-ribose 1-diphosphate (R02142, EC 2.4.2.22, 2.4.2.8). Catalysed by hypoxanthine phosphoribosyltransferase: hpt; xanthine phosphoribosyltransferase: NDK47_06890.
* Xanthosine 5'-phosphate => Xanthosine. Xanthosine 5'-phosphate + H2O <=> Xanthosine + Orthophosphate (R02719, EC 3.1.3.5). Catalysed by 5'/3'-nucleotidase: surE; 5'-nucleotidase / UDP-sugar diphosphatase: NDK47_18605.
* Xanthosine <=> Xanthine. Xanthosine + Orthophosphate <=> Xanthine + alpha-D-Ribose 1-phosphate (R02297, EC 2.4.2.1). Catalysed by purine-nucleoside phosphorylase: NDK47_15595; purine-nucleoside phosphorylase: deoD.
* UTP => UMP. UTP + H2O <=> UMP + Diphosphate (R00662, EC 3.6.1.-). Catalysed by nucleoside triphosphate pyrophosphatase: NDK47_18505.
* CTP => CMP. CTP + H2O <=> CMP + Diphosphate (R00515, EC 3.6.1.-). Catalysed by nucleoside triphosphate pyrophosphatase: NDK47_18505.
* XTP => Xanthosine 5'-phosphate. XTP + H2O <=> Xanthosine 5'-phosphate + Diphosphate (R02720, EC 3.6.1.66). Catalysed by XTP/dITP diphosphohydrolase: NDK47_18715.
* dIDP <=> dITP. ATP + dIDP <=> ADP + dITP (R03530, EC 2.7.4.6). Catalysed by nucleoside-diphosphate kinase: ndk.
* dITP => 2'-Deoxyinosine 5'-phosphate. dITP + H2O <=> 2'-Deoxyinosine 5'-phosphate + Diphosphate (R03531, EC 3.6.1.66). Catalysed by XTP/dITP diphosphohydrolase: NDK47_18715.
* 2'-Deoxyinosine 5'-phosphate => Deoxyinosine. 2'-Deoxyinosine 5'-phosphate + H2O <=> Deoxyinosine + Orthophosphate (R12958, EC 3.1.3.5). Catalysed by 5'/3'-nucleotidase: surE; 5'-nucleotidase / UDP-sugar diphosphatase: NDK47_18605.
* Deoxyinosine <=> Hypoxanthine. Deoxyinosine + Orthophosphate <=> Hypoxanthine + 2-Deoxy-D-ribose 1-phosphate (R02748, EC 2.4.2.1). Catalysed by purine-nucleoside phosphorylase: NDK47_15595; purine-nucleoside phosphorylase: deoD.
* XTP => XDP. XTP + H2O <=> XDP + Orthophosphate (R12589, EC 3.6.1.73). Catalysed by inosine/xanthosine triphosphatase: NDK47_08060.
* ITP => IDP. ITP + H2O <=> IDP + Orthophosphate (R00719, EC 3.6.1.73). Catalysed by inosine/xanthosine triphosphatase: NDK47_08060.
* IDP <=> ITP. ATP + IDP <=> ADP + ITP (R00722, EC 2.7.4.6). Catalysed by nucleoside-diphosphate kinase: ndk.
* dAMP <=> dADP. ATP + dAMP <=> ADP + dADP (R01547, EC 2.7.4.3). Catalysed by adenylate kinase: NDK47_01600.
* dAMP => Deoxyadenosine. dAMP + H2O <=> Deoxyadenosine + Orthophosphate (R02088, EC 3.1.3.5). Catalysed by 5'/3'-nucleotidase: surE; 5'-nucleotidase / UDP-sugar diphosphatase: NDK47_18605.
* Deoxyadenosine => dAMP. ATP + Deoxyadenosine <=> ADP + dAMP (R02089, EC 2.7.1.76). Catalysed by deoxyadenosine/deoxycytidine kinase: NDK47_16640.
* Deoxyadenosine <=> Adenine. Deoxyadenosine + Orthophosphate <=> Adenine + 2-Deoxy-D-ribose 1-phosphate (R02557, EC 2.4.2.1). Catalysed by purine-nucleoside phosphorylase: NDK47_15595; purine-nucleoside phosphorylase: deoD.

Modules complete in this genome
* Adenine ribonucleotide biosynthesis, IMP => ADP,ATP (M00049)
* Guanine ribonucleotide biosynthesis, IMP => GDP,GTP (M00050)
* Pyrimidine ribonucleotide biosynthesis, UMP => UDP/UTP,CDP/CTP (M00052)
* Deoxyribonucleotide biosynthesis, ADP/GDP/CDP/UDP => dATP/dGTP/dCTP/dUTP (M00053)
* Pyrimidine deoxyribonucleotide biosynthesis, UDP => dTTP (M00938)
